One subsystem of 1263018.0 (lanl/friendlyNets), a genome-scale metabolic model of Firmicutes bacterium CAG:321: 4 reactions and 4 genes.
The model file names no subsystems; reactions are grouped by the subsystem or pathway that their identifiers have in BiGG, VMH, KEGG or MetaCyc, so a group may be only a fragment of its pathway.

- meso-2,6-Diaminopimelate + UDP-N-acetylmuramoyl-L-alanyl-D-glutamate + ATP → ADP + Phosphate + H+ + UDP-N-acetylmuramoyl-L-alanyl-D-gamma-glutamyl-meso-2-6-diaminopimelate in the cytosol. UDP-N-acetylmuramoyl-L-alanyl-D-glutamate:(L)-meso-2,6-diaminoheptanedioate gamma-ligase (ADP-forming) (EC 6.3.2.13), encoded by CDE38989.1 or CDE38968.1.
- ATP + Ala-Ala + UDP-N-acetylmuramoyl-L-alanyl-D-gamma-glutamyl-meso-2-6-diaminopimelate → ADP + Phosphate + H+ + UDP-N-acetylmuramoyl-L-alanyl-D-glutamyl-6-carboxy-L-lysyl-D-alanyl- D-alanine in the cytosol. UDP-N-acetylmuramoyl-L-alanyl-D-glutamyl-meso-2,6-diaminoheptanedioate:D-alanyl-D-alanine ligase(ADP-forming) (EC 6.3.2.10, 6.3.2.15), encoded by CDE39074.1.
- H+ + meso-2,6-Diaminopimelate → CO2 + L-Lysine in the cytosol. meso-2,6-diaminoheptanedioate carboxy-lyase (L-lysine-forming) (EC 4.1.1.20), encoded by CDE39036.1.
- L-2-Amino-6-oxopimelate → tetrahydrodipicolinate + H2O + H+ in the cytosol. rxn03012 (EC 3.5.99.-), no gene assigned.

Genes: CDE38989.1, CDE38968.1, CDE39036.1, CDE39074.1

Subsystem: Lysine biosynthesis